Cardiolipin Biosynthesis CL(14:0/18:0/18:0/16:1(9Z)) (SMP0200557)

Organism: Homo sapiens
Category: Metabolite Pathway / Metabolic

Description
Cardiolipin (CL) is an important component of the inner mitochondrial membrane where it constitutes about 20% of the total lipid composition. It is essential for the optimal function of numerous enzymes that are involved in mitochondrial energy metabolism (Wikipedia). Cardiolipin biosynthesis occurs mainly in the mitochondria, but there also exists an alternative synthesis route for CDP-diacylglycerol that takes place in the endoplasmic reticulum. This second route may supplement this pathway. All membrane-localized enzymes are coloured dark green in the image. First, dihydroxyacetone phosphate (or glycerone phosphate) from glycolysis is used by the cytosolic enzyme glycerol-3-phosphate dehydrogenase [NAD(+)] to synthesize sn-glycerol 3-phosphate. Second, the mitochondrial outer membrane enzyme glycerol-3-phosphate acyltransferase esterifies an acyl-group to the sn-1 position of sn-glycerol 3-phosphate to form 1-acyl-sn-glycerol 3-phosphate (lysophosphatidic acid or LPA). Third, the enzyme 1-acyl-sn-glycerol-3-phosphate acyltransferase converts LPA into phosphatidic acid (PA or 1,2-diacyl-sn-glycerol 3-phosphate) by esterifying an acyl-group to the sn-2 position of the glycerol backbone. PA is then transferred to the inner mitochondrial membrane to continue cardiolipin synthesis. Fourth, magnesium-dependent phosphatidate cytidylyltransferase catalyzes the conversion of PA into CDP-diacylglycerol. Fifth, CDP-diacylglycerol--glycerol-3-phosphate 3-phosphatidyltransferase synthesizes phosphatidylglycerophosphate (PGP). Sixth, phosphatidylglycerophosphatase and protein-tyrosine phosphatase dephosphorylates PGP to form phosphatidylglycerol (PG). Last, cardiolipin synthase catalyzes the synthesis of cardiolipin by transferring a phosphatidyl group from a second CDP-diacylglycerol to PG. It requires a divalent metal cation cofactor.

Reactions among these elements
1. Dihydroxyacetone phosphate + NADH => Glycerol 3-phosphate + NAD; catalysed by Glycerol-3-phosphate dehydrogenase [NAD(+)], cytoplasmic (GPD1)
2. CDP-DG(14:0/18:0) + Glycerol 3-phosphate => PGP(14:0/18:0) + Cytidine monophosphate; catalysed by CDP-diacylglycerol--glycerol-3-phosphate 3-phosphatidyltransferase, mitochondrial
3. Tetradecanoyl-CoA  + Glycerol 3-phosphate => Coenzyme A + LysoPA(14:0/0:0); catalysed by Glycerol-3-phosphate acyltransferase (GPAM), glycerol-3-phosphate acyltransferase
4. LysoPA(14:0/0:0) + Stearoyl-CoA => Coenzyme A + PA(14:0/18:0); catalysed by 1-Acyl-sn-glycerol-3-phosphate acyltransferase epsilon

Proteins
Glycerol-3-phosphate dehydrogenase [NAD(+)], cytoplasmic (GPD1, P21695); 1-Acyl-sn-glycerol-3-phosphate acyltransferase epsilon (AGPAT5, Q9NUQ2); Phosphatidate cytidylyltransferase 2 (CDS2, O95674); CDP-diacylglycerol--glycerol-3-phosphate 3-phosphatidyltransferase, mitochondrial (PGS1, Q32NB8); Phosphatidylglycerophosphatase and protein-tyrosine phosphatase 1 (PTPMT1, Q8WUK0); Cardiolipin synthase (CRLS1, Q9UJA2); Glycerol-3-phosphate acyltransferase

Genes in the diagram
GPAM

Metabolites
CDP-DG(14:0/18:0); CDP-DG(18:0/16:1(9Z)); Coenzyme A; Cytidine monophosphate; Cytidine triphosphate; Dihydroxyacetone phosphate; Glycerol 3-phosphate; Hydrogen Ion; LysoPA(14:0/0:0); NAD; NADH; PA(14:0/18:0); PG(16:0/16:0); PGP(14:0/18:0); Phosphate; Pyrophosphate; Stearoyl-CoA; Tetradecanoyl-CoA ; Water

References
PMID 16678169, PMID 21173190, PMID 22409430, PMID 16460752, PMID 24549054, PMID 7772607, PMID 14702039, PMID 17974005